One subsystem of model_PKT_iprop (anicetdji/metabolic-modelling), a genome-scale metabolic model of Escherichia coli str. K-12 substr. MG1655: 9 reactions and 10 genes.
The model file names no subsystems; reactions are grouped by the subsystem or pathway that their identifiers have in BiGG, VMH, KEGG or MetaCyc, so a group may be only a fragment of its pathway.

1. Glycolaldehyde dehydrogenase, EC 1.2.1.21
   Glycolaldehyde + H2O + NAD+ => Glycolate + 2 H+ + NADH  (cytoplasm)
   Genes: aldA

2. Aminomethyltransferase, EC 2.1.2.10
   5-Formyltetrahydrofolate + H+ => H2O + 5,10-Methenyltetrahydrofolate  (cytoplasm)
   Genes: fau

3. methenyltetrahydrofolate cyclohydrolase, EC 1.5.1.15, 3.5.4.9
   H2O + 5,10-Methenyltetrahydrofolate <=> 10-Formyltetrahydrofolate + H+  (cytoplasm)
   Genes: folD

4. formyltetrahydrofolate deformylase, EC 3.5.1.10
   10-Formyltetrahydrofolate + H2O => Formate + H+ + 5,6,7,8-Tetrahydrofolate  (cytoplasm)
   Genes: purU

5. formate-tetrahydrofolate ligase, EC 6.3.4.3
   ATP + Formate + 5,6,7,8-Tetrahydrofolate => 10-Formyltetrahydrofolate + ADP + Phosphate  (cytoplasm)

6. Glycine Cleavage System, EC 1.4.4.2, 1.8.1.4, 2.1.2.10
   Glycine + NAD+ + 5,6,7,8-Tetrahydrofolate => CO2 + 5,10-Methylenetetrahydrofolate + NADH + Ammonium  (cytoplasm)
   Genes: gcvH and gcvP and gcvT and lpd

7. methylenetetrahydrofolate dehydrogenase (NADP), EC 1.5.1.5
   5,10-Methylenetetrahydrofolate + NADP+ <=> 5,10-Methenyltetrahydrofolate + NADPH  (cytoplasm)
   Genes: folD

8. Tetrahydrofolate aminomethyltransferase, EC 2.1.2.10
   H2O + 5,10-Methenyltetrahydrofolate => 5-Formyltetrahydrofolate + H+  (cytoplasm)
   Genes: glyA

9. 5,10-methylenetetrahydrofolate reductase (NADH), EC 1.5.1.20
   2 H+ + 5,10-Methylenetetrahydrofolate + NADH => 5-Methyltetrahydrofolate + NAD+  (cytoplasm)
   Genes: metF

Subsystem: Folate Metabolism